AGORA2 Yersinia enterocolitica subsp palearctica YO527: Starch and sucrose metabolism
Organism: Yersinia enterocolitica subsp palearctica YO527
20 reactions and 20 genes.

1. Amylomaltase (maltotriose), EC 2.4.1.25
   Maltose + maltotriose -> D-glucose + Maltotetraose  (cytosol)
   Genes: YEPO527_RS07870

2. beta-glucosidase (methyl-alpha-D-glucoside), EC 3.2.1.21
   H2O + alpha-Methyl-D-glucoside <-> D-glucose + methanol  (cytosol)
   Genes: WP_023160916.1 or YEPO527_RS16515 or YEPO527_RS08405 or YEPO527_RS09415

3. beta-glucosidase, EC 3.2.1.21
   H2O + beta-Methylglucoside <-> D-glucose + methanol  (cytosol)
   Genes: YEPO527_RS09415 or YEPO527_RS08405 or YEPO527_RS16515 or WP_023160916.1

4. Sucrose:sucrose 1F-beta-D-fructosyltransferase
   2 Sucrose <-> 1F-beta-D-Fructosylsucrose + D-glucose  (cytosol)
   Genes: WP_020283044.1 or YEPO527_RS10745

5. Amylomaltase (maltotetraose), EC 2.4.1.25
   Maltose + Maltotetraose -> D-glucose + maltopentaose  (cytosol)
   Genes: YEPO527_RS07870

6. Amylomaltase (maltopentaose), EC 2.4.1.25
   Maltose + maltopentaose -> D-glucose + Maltohexaose  (cytosol)
   Genes: YEPO527_RS07870

7. Amylomaltase (maltohexaose), EC 2.4.1.25
   Maltose + Maltohexaose -> D-glucose + maltoheptaose  (cytosol)
   Genes: YEPO527_RS07870

8. Maltodextrin phosphorylase (maltoheptaose), EC 2.4.1.1
   maltoheptaose + phosphate <-> D-Glucose 1-phosphate + Maltohexaose  (cytosol)
   Genes: YEPO527_RS07875 or WP_020283514.1

9. 3 phospho D glyceroyl phosphate alpha D glucose 1 phosphate 6 phosphotransferase
   3-Phospho-D-glyceroyl phosphate + D-Glucose 1-phosphate <-> 3-Phospho-D-glycerate + Alpha-D-Glucose 1,6-bisphosphate  (cytosol)
   Genes: YEPO527_RS20160 or WP_005165334.1

10. Maltodextrin phosphorylase (maltopentaose), EC 2.4.1.1
   maltopentaose + phosphate <-> D-Glucose 1-phosphate + Maltotetraose  (cytosol)
   Genes: YEPO527_RS07875 or WP_020283514.1

11. Maltodextrin phosphorylase (maltohexaose), EC 2.4.1.1
   Maltohexaose + phosphate <-> D-Glucose 1-phosphate + maltopentaose  (cytosol)
   Genes: WP_020283514.1 or YEPO527_RS07875

12. 1,4-beta-D-Glucan glucohydrolase, EC 3.2.1.21
   cellobiose + H2O -> 2 D-glucose  (cytosol)
   Genes: YEPO527_RS08405 or YEPO527_RS09415 or WP_023160916.1 or YEPO527_RS16515

13. beta-glucoside kinase, cellobiose kinase
   ATP + cellobiose -> 6-Phospho-beta-D-glucosyl-(1,4)-D-glucose + ADP + H+  (cytosol)
   Genes: WP_013650038.1 or YEPO527_RS11430

14. beta-fructofuranosidase, EC 3.2.1.26
   H2O + Sucrose 6-phosphate -> D-Fructose + D-Glucose 6-phosphate  (cytosol)
   Genes: YEPO527_RS05580

15. glycogen synthase (ADPGlc), EC 2.4.1.21
   ADP alpha-D-glucoside(2-) -> ADP + Glycogen + H+  (cytosol)
   Genes: YEPO527_RS07915

16. glycogen phosphorylase
   Glycogen + phosphate -> D-Glucose 1-phosphate  (cytosol)
   Genes: YEPO527_RS07875 or WP_020283514.1

17. Alpha-Glucosidase, EC 3.2.1.20
   H2O + Maltose -> 2 D-glucose  (cytosol)
   Genes: YEPO527_RS06695 or YEPO527_RS00440

18. maltose-6-phosphate hydrolase, EC 3.2.1.122
   H2O + Maltose 6-phosphate -> D-Glucose 6-phosphate + D-glucose  (cytosol)
   Genes: YEPO527_RS00335

19. trehalose-6-phosphate hydrolase, EC 3.2.1.93
   H2O + alpha,alpha-Trehalose 6-phosphate -> D-Glucose 6-phosphate + D-glucose  (cytosol)
   Genes: YEPO527_RS14680

20. UDPglucose Pyrophosphohydrolase, EC 3.6.1.45, 3.6.1.8, 3.6.1.9
   H2O + UDPglucose -> D-Glucose 1-phosphate + 2 H+ + UMP  (cytosol)
   Genes: YEPO527_RS00935